One subsystem of Full_Data_Base.xml (MarindeMasLab/THG_The-Human-GEM-protocol), a genome-scale metabolic model of an organism or community that the file does not name: 31 reactions and 32 genes.

1. R01326_cytosol, EC 2.7.1.1
   ATP + D-Mannose => ADP + D-Mannose 6-phosphate + H+  (cytosol)
   Genes: GCK or HK3 or HK2 or HK1 or HKDC1

2. R01818_cytosol, EC 5.4.2.8
   D-Mannose 6-phosphate => D-Mannose 1-phosphate  (cytosol)
   Genes: PGM1 or PGM2 or GMPPB or PMM1 or PMM2 or GMPPA

3. R00885_cytosol, EC 2.7.7.13
   GTP + D-Mannose 1-phosphate + H+ => Diphosphate + GDP-mannose  (cytosol)
   Genes: GMPPB or MPI or PMM1 or PMM2 or GMPPA

4. R00888_cytosol, EC 4.2.1.47
   GDP-mannose => GDP-4-dehydro-6-deoxy-D-mannose + H2O  (cytosol)
   Genes: GMDS

5. R01819_cytosol, EC 5.3.1.8
   D-Mannose 6-phosphate + 2 H+ => beta-D-Fructose 6-phosphate  (cytosol)
   Genes: GMPPB or MPI or GPI or GMPPA

6. R01326_mitochondria, EC 2.7.1.1
   ATP + D-Mannose => ADP + D-Mannose 6-phosphate + H+  (mitochondrion)
   Genes: HKDC1

7. R02731_cytosol, EC 2.7.1.105
   beta-D-Fructose 2,6-bisphosphate + H2O + 2 H+ => beta-D-Fructose 6-phosphate + Orthophosphate  (cytosol)
   Genes: PFKFB1 or PFKFB3 or TIGAR or PFKFB4 or PFKFB2

8. R02731_mitochondria, EC 2.7.1.105
   beta-D-Fructose 2,6-bisphosphate + H2O + 2 H+ => beta-D-Fructose 6-phosphate + Orthophosphate  (mitochondrion)
   Genes: TIGAR

9. R02731_nucleus, EC 2.7.1.105
   beta-D-Fructose 2,6-bisphosphate + H2O + 2 H+ => beta-D-Fructose 6-phosphate + Orthophosphate  (nucleus)
   Genes: TIGAR

10. R03161_cytosol, EC 2.7.1.52
   ATP + L-Fucose => ADP + L-Fucose 1-phosphate + H+  (cytosol)
   Genes: FCSK or FPGT

11. R01951_cytosol, EC 2.7.7.30
   GTP + L-Fucose 1-phosphate + H+ => Diphosphate + GDP-L-fucose  (cytosol)
   Genes: FCSK or FPGT

12. R05692_cytosol, EC 1.1.1.271
   GDP-L-fucose + NADP+ => GDP-4-dehydro-6-deoxy-D-mannose + NADPH + H+  (cytosol)
   Genes: TSTA3

13. R00867_mitochondria, EC 2.7.1.1
   ATP + D-Fructose + H+ => ADP + beta-D-Fructose 6-phosphate  (mitochondrion)
   Genes: HKDC1

14. R01818_nucleus, EC 5.4.2.8
   D-Mannose 6-phosphate => D-Mannose 1-phosphate  (nucleus)
   Genes: PMM2

15. R00885_nucleus, EC 2.7.7.13
   GTP + D-Mannose 1-phosphate + H+ => Diphosphate + GDP-mannose  (nucleus)
   Genes: PMM2

16. R01818_extracellular, EC 5.4.2.8
   D-Mannose 6-phosphate => D-Mannose 1-phosphate  (extracellular space)
   Genes: PGM2 or GMPPA or PGM1

17. R00885_extracellular, EC 2.7.7.13
   GTP + D-Mannose 1-phosphate + H+ => Diphosphate + GDP-mannose  (extracellular space)
   Genes: MPI or GMPPA

18. R00888_extracellular, EC 4.2.1.47
   GDP-mannose => GDP-4-dehydro-6-deoxy-D-mannose + H2O  (extracellular space)
   Genes: GMDS

19. R01819_extracellular, EC 5.3.1.8
   D-Mannose 6-phosphate + 2 H+ => beta-D-Fructose 6-phosphate  (extracellular space)
   Genes: MPI or GMPPA

20. R03688_cytosol, EC 4.2.1.68
   L-Fuconate => 2-Dehydro-3-deoxy-L-fuconate + H2O  (cytosol)

21. R00875_cytosol, EC 1.1.1.14
   D-Sorbitol + NAD+ => D-Fructose + NADH + H+  (cytosol)
   Genes: HS or SORD

22. R00867_cytosol, EC 2.7.1.1
   ATP + D-Fructose + H+ => ADP + beta-D-Fructose 6-phosphate  (cytosol)
   Genes: GCK or HK3 or HK2 or HK1 or HKDC1

23. R00866_cytosol, EC 2.7.1.3
   ATP + D-Fructose => ADP + D-Fructose 1-phosphate + H+  (cytosol)
   Genes: KHK

24. R02568_cytosol, EC 4.1.2.13
   D-Fructose 1-phosphate => Glycerone phosphate + D-Glyceraldehyde  (cytosol)
   Genes: ALDOC or ALDOB or FBP1 or FBP2 or ALDOA

25. R01059_cytosol, EC 2.7.1.28
   ATP + D-Glyceraldehyde => ADP + D-Glyceraldehyde 3-phosphate + H+  (cytosol)
   Genes: TKFC

26. R01787_cytosol, EC 1.1.1.21
   D-Sorbitol + NADP+ => alpha-D-Glucose + NADPH + H+  (cytosol)
   Genes: AKR1B1

27. R00866_extracellular, EC 2.7.1.3
   ATP + D-Fructose => ADP + D-Fructose 1-phosphate + H+  (extracellular space)
   Genes: KHK

28. R02568_extracellular, EC 4.1.2.13
   D-Fructose 1-phosphate => Glycerone phosphate + D-Glyceraldehyde  (extracellular space)
   Genes: ALDOC or ALDOA or ALDOB

29. R01059_extracellular, EC 2.7.1.28
   ATP + D-Glyceraldehyde => ADP + D-Glyceraldehyde 3-phosphate + H+  (extracellular space)
   Genes: TKFC

30. R02568_nucleus, EC 4.1.2.13
   D-Fructose 1-phosphate => Glycerone phosphate + D-Glyceraldehyde  (nucleus)
   Genes: ALDOA or ALDOB

31. R01059_nucleus, EC 2.7.1.28
   ATP + D-Glyceraldehyde => ADP + D-Glyceraldehyde 3-phosphate + H+  (nucleus)
   Genes: TKFC

Genes: GCK, HK3, HK2, HK1, HKDC1, PFKFB1, PFKFB3, TIGAR, PFKFB4, PFKFB2, GMPPB, MPI, PMM1, PMM2, GMPPA, FCSK, FPGT, GMDS, PGM1, PGM2, TKFC, GPI, HS, SORD, TSTA3, AKR1B1, KHK, ALDOC, ALDOB, FBP1, FBP2, ALDOA

Subsystem: Fructose and mannose metabolism